Starch and sucrose metabolism in Candidatus Kinetoplastibacterium crithidii TCC036E
Subsystem of Path2Models BMID000000142795, a genome-scale metabolic model of Candidatus Kinetoplastibacterium crithidii TCC036E. It holds 1 reaction and 1 gene.
The model assigns no subsystems; reactions are grouped by the KEGG pathway of their KEGG reaction, so a group may be only a fragment of its pathway. Arrows are two-way because the pipeline did not curate directions.

1. UTP:alpha-D-glucose-1-phosphate uridylyltransferase, EC 2.7.7.9
   H(+) + diphosphate(3-) + UDP-D-glucose(2-) <=> H(+) + UTP (3-) + alpha-D-glucose 1-phosphate(2-)  (intracellular)
   Genes: CDEE_0847